One subsystem of Lactobacillus plantarum strain P86 (Tjmoutinho/Lactobacillus), a genome-scale metabolic model of Lactiplantibacillus plantarum: 7 reactions and 4 genes.
The model file names no subsystems; reactions are grouped by the subsystem or pathway that their identifiers have in BiGG, VMH, KEGG or MetaCyc, so a group may be only a fragment of its pathway.

1. D-erythrose 4-phosphate:NAD+ oxidoreductase, EC 1.2.1.72
   H2O + NAD + D-Erythrose4-phosphate -> NADH + 2 H+ + 4-Phosphoerythronate  (cytosol)
   Genes: 1590_._333_._peg_._2589

2. ATP:pyridoxal 5'-phosphotransferase, EC 2.7.1.35
   ATP + Pyridoxal <-> ADP + Pyridoxal phosphate + H+  (cytosol)
   Genes: 1590_._333_._peg_._1091

3. O-Phospho-4-hydroxy-L-threonine phospho-lyase (adding water), EC 4.2.3.1
   H2O + 4-(Phosphonooxy)-threonine -> Phosphate + 4-Hydroxy-L-threonine  (cytosol)
   Genes: 1590_._333_._peg_._2213

4. ATP:pyridoxine 5'-phosphotransferase, EC 2.7.1.-, 2.7.1.35
   ATP + Pyridoxol <-> ADP + H+ + Pyridoxine phosphate  (cytosol)
   Genes: 1590_._333_._peg_._1091

5. ATP:pyridoxal 5'-phosphotransferase, EC 2.7.1.35
   ATP + PM <-> ADP + H+ + Pyridoxamine phosphate  (cytosol)
   Genes: 1590_._333_._peg_._1091

6. O-Phospho-4-hydroxy-L-threonine:2-oxoglutarate aminotransferase, EC 2.6.1.52
   2-Oxoglutarate + 4-(Phosphonooxy)-threonine <-> L-Glutamate + 2-Oxo-3-hydroxy-4-phosphobutanoate  (cytosol)
   Genes: 1590_._333_._peg_._2155

7. Pyridoxal 5-phosphate synthase
   L-Glutamine + Glyceraldehyde3-phosphate + D-Ribulose5-phosphate -> 3 H2O + Phosphate + Pyridoxal phosphate + L-Glutamate + H+  (cytosol)

Genes: 1590_._333_._peg_._2589, 1590_._333_._peg_._1091, 1590_._333_._peg_._2213, 1590_._333_._peg_._2155

Subsystem: Vitamin B6 metabolism